# Quorum sensing - Marinobacter nauticus VT8
KEGG pathway maq02024
Organism: Marinobacter nauticus VT8 (Prokaryotes > Bacteria > other Gammaproteobacteria > Marinobacter)
Genes are placed on KEGG's reference pathway by orthology. The organism may not use every step.
Class: Cellular Processes > Cellular community - prokaryotes

Interactions and regulation (reference wiring, genes placed by orthology)
* Maqu_0285 [qseC] activates Maqu_0286 [qseB] by phosphorylation.
* Maqu_3550 [crp] induces expression of Maqu_3775 [zur].

Genes
* Maqu_2769: RNA-binding protein Hfq [K03666]
* Maqu_3517: anthranilate synthase, component I [K01657; EC 4.1.3.27]
* Maqu_3518: anthranilate synthase, component II [K01658; EC 4.1.3.27]
* Maqu_1545: 3-deoxy-D-arabinoheptulosonate-7-phosphate synthase [K01626; EC 2.5.1.54]
* Maqu_3489: 3-deoxy-D-arabinoheptulosonate-7-phosphate synthase [K01626; EC 2.5.1.54]
* Maqu_0285: signal transduction histidine kinase [K07645; EC 2.7.13.3]
* Maqu_0286: two component transcriptional regulator, winged helix family [K07666]
* Maqu_3584: Pyridoxal-dependent decarboxylase [K01580; EC 4.1.1.15]
* Maqu_1720: putative mating pair formation protein [K20266]
* Maqu_1718: TrbL/VirB6 plasmid conjugal transfer protein [K07344]
* Maqu_1826: amino acid/amide ABC transporter substrate-binding protein, HAAT family [K01999]
* Maqu_3335: L-valine-binding protein / L-leucine-binding protein / L-isoleucine-binding protein [K01999]
* Maqu_3336: L-leucine ABC transporter membrane protein / L-isoleucine ABC transporter membrane protein / L-valine ABC transporter membrane protein [K01997]
* Maqu_3337: L-isoleucine ABC transporter membrane protein / L-valine ABC transporter membrane protein / L-leucine ABC transporter membrane protein [K01998]
* Maqu_3338: L-isoleucine ABC transporter ATP-binding protein / L-valine ABC transporter ATP-binding protein / L-leucine ABC transporter ATP-binding protein [K01995]
* Maqu_3339: L-leucine ABC transporter ATP-binding protein / L-valine ABC transporter ATP-binding protein / L-isoleucine ABC transporter ATP-binding protein [K01996]
* Maqu_1090: AMP-dependent synthetase and ligase [K01897; EC 6.2.1.3]
* Maqu_1593: AMP-dependent synthetase and ligase [K01897; EC 6.2.1.3]
* Maqu_2888: AMP-dependent synthetase and ligase [K01897; EC 6.2.1.3]
* Maqu_3550: putative transcriptional regulator, Crp/Fnr family [K10914]
* Maqu_3775: ferric uptake regulator, Fur family [K09823]
* Maqu_2439: GTP cyclohydrolase II [K01497; EC 3.5.4.25]
* Maqu_0843: diaminohydroxyphosphoribosylaminopyrimidine deaminase / 5-amino-6-(5-phosphoribosylamino)uracil reductase [K11752; EC 3.5.4.26, 1.1.1.193]
* Maqu_1674: bifunctional deaminase-reductase domain protein [K11752; EC 3.5.4.26, 1.1.1.193]
* Maqu_0583: RND efflux system, outer membrane lipoprotein, NodT family [K18139]
* Maqu_1341: RND efflux system, outer membrane lipoprotein, NodT family [K18139]
* Maqu_0449: extracellular solute-binding protein, family 5 [K02035]
* Maqu_0450: binding-protein-dependent transport systems inner membrane component [K02033]
* Maqu_0451: binding-protein-dependent transport systems inner membrane component [K02034]
* Maqu_0452: oligopeptide/dipeptide ABC transporter, ATPase subunit [K02031]
* Maqu_0453: oligopeptide/dipeptide ABC transporter, ATPase subunit [K02032]
* Maqu_3895: protein translocase subunit yidC [K03217]
* Maqu_2796: peptidase S8 and S53, subtilisin, kexin, sedolisin [K14645; EC 3.4.21.-]
* Maqu_4164: peptidase S8 and S53, subtilisin, kexin, sedolisin [K14645; EC 3.4.21.-]
* Maqu_0706: protein translocase subunit secE/sec61 gamma [K03073]
* Maqu_3351: protein translocase subunit secG [K03075]
* Maqu_0739: protein translocase subunit secY/sec61 alpha [K03076]
* Maqu_1115: protein translocase subunit yajC [K03210]
* Maqu_2443: protein translocase subunit secA [K03070; EC 7.4.2.8]
* Maqu_3746: signal recognition particle-docking protein FtsY [K03110]
* Maqu_3164: protein translocase subunit secB [K03071]
* Maqu_2311: signal recognition particle subunit FFH/SRP54 (srp54) [K03106; EC 3.6.5.4]
